Glycerolipid metabolism in an organism or community that the file does not name
Subsystem of GCF_902652195.1 (pascalaldo/bigg_models_data), a genome-scale metabolic model of an organism or community that the file does not name. It holds 3 reactions and 3 genes.
The model file names no subsystems; reactions are grouped by the subsystem or pathway that their identifiers have in BiGG, VMH, KEGG or MetaCyc, so a group may be only a fragment of its pathway.

- D-Glyceraldehyde + H+ + NADPH <=> Glycerol + NADP+ in the cytosol. Alcohol dehydrogenase  glycerol  NADP (EC 1.1.1.2, 1.1.1.21, 1.1.1.372, 1.1.1.72), encoded by CLOINNGCF_902652195_18060.
- ATP + Dihydroxyacetone => ADP + Dihydroxyacetone phosphate + H+ in the cytosol. Dihydroxyacetone kinase (EC 2.7.1.29), encoded by CLOINNGCF_902652195_21085.
- D-Glyceraldehyde + H2O + NAD+ => (R)-Glycerate + 2 H+ + NADH in the cytosol. D-Glyceraldehyde dehydrogenase (EC 1.2.1.3), encoded by CLOINNGCF_902652195_07625.